Folate Metabolism in an organism or community that the file does not name
Subsystem of target_model_Cluster23_nrps (kaist-sbml/gem), a genome-scale metabolic model of an organism or community that the file does not name. It holds 8 reactions and 35 genes.

1. Glycolaldehyde dehydrogenase, EC 1.2.1.21
   H2O + NAD+ + Glycolaldehyde → 2 H+ + NADH + Glycolate  (cytoplasm)
   Genes: SAP1_RS17825 or SAP1_RS33980 or SAP1_RS06455 or SAP1_RS13545 or SAP1_RS13635 or SAP1_RS27635 or SAP1_RS35785 or SAP1_RS30250 or SAP1_RS04430 or SAP1_RS24095 or SAP1_RS17380 or SAP1_RS08625 or SAP1_RS19705 or SAP1_RS36740 or SAP1_RS13490 or SAP1_RS34645 or SAP1_RS36865 or SAP1_RS25945 or SAP1_RS36965

2. Aminomethyltransferase, EC 2.1.2.10
   5-Formyltetrahydrofolate + H+ → 5,10-Methenyltetrahydrofolate + H2O  (cytoplasm)
   Genes: SAP1_RS19040

3. methenyltetrahydrofolate cyclohydrolase, EC 1.5.1.15, 3.5.4.9
   H2O + 5,10-Methenyltetrahydrofolate ⇌ 10-Formyltetrahydrofolate + H+  (cytoplasm)
   Genes: SAP1_RS17865 or SAP1_RS03225

4. formyltetrahydrofolate deformylase, EC 3.5.1.10
   10-Formyltetrahydrofolate + H2O → 5,6,7,8-Tetrahydrofolate + Formate + H+  (cytoplasm)
   Genes: SAP1_RS19950

5. Glycine Cleavage System, EC 1.4.4.2, 1.8.1.4, 2.1.2.10
   5,6,7,8-Tetrahydrofolate + Glycine + NAD+ → Ammonium + 5,10-Methylenetetrahydrofolate + CO2 + NADH  (cytoplasm)
   Genes: (SAP1_RS03860 and SAP1_RS37835 and SAP1_RS35995 and SAP1_RS14490 and SAP1_RS14485) or SAP1_RS17345 or SAP1_RS31110 or SAP1_RS03860 or SAP1_RS11350

6. methylenetetrahydrofolate dehydrogenase (NADP), EC 1.5.1.5
   NADP+ + 5,10-Methylenetetrahydrofolate ⇌ NADPH + 5,10-Methenyltetrahydrofolate  (cytoplasm)
   Genes: SAP1_RS17865 or SAP1_RS03225

7. Tetrahydrofolate aminomethyltransferase, EC 2.1.2.10
   5,10-Methenyltetrahydrofolate + H2O → 5-Formyltetrahydrofolate + H+  (cytoplasm)
   Genes: SAP1_RS14495 or SAP1_RS17750 or SAP1_RS15155 or SAP1_RS14495 or SAP1_RS17750 or SAP1_RS15155

8. 5,10-methylenetetrahydrofolate reductase (NADH), EC 1.5.1.20
   5,10-Methylenetetrahydrofolate + 2 H+ + NADH → NAD+ + 5-Methyltetrahydrofolate  (cytoplasm)
   Genes: SAP1_RS31490

Genes: SAP1_RS19040, SAP1_RS19950, SAP1_RS17825, SAP1_RS33980, SAP1_RS06455, SAP1_RS13545, SAP1_RS13635, SAP1_RS27635, SAP1_RS35785, SAP1_RS30250, SAP1_RS04430, SAP1_RS24095, SAP1_RS17380, SAP1_RS08625, SAP1_RS19705, SAP1_RS36740, SAP1_RS13490, SAP1_RS34645, SAP1_RS36865, SAP1_RS25945, SAP1_RS36965, SAP1_RS03860, SAP1_RS37835, SAP1_RS35995, SAP1_RS14490, SAP1_RS14485, SAP1_RS17345, SAP1_RS31110, SAP1_RS11350, SAP1_RS17865, SAP1_RS03225, SAP1_RS31490, SAP1_RS14495, SAP1_RS17750, SAP1_RS15155